Transport in Rhodotorula toruloides NP11 (part 14 of 17)
Subsystem of Rhodosporidium toruloides-GEM_v1.3.0 (SysBioChalmers/MESBcourse), a genome-scale metabolic model of Rhodotorula toruloides NP11. It holds 2736 reactions and 194 genes.
The model file names no subsystems; reactions are grouped by the subsystem or pathway that their identifiers have in BiGG, VMH, KEGG or MetaCyc, so a group may be only a fragment of its pathway.

reaction | equation | compartment | EC | gene rule | PMID
L-asparagine transport | 1.36463 prot_M7WYM4 [cytoplasm] + H+ [extracellular] + L-asparagine [extracellular] -> H+ [cytoplasm] + L-asparagine [cytoplasm] | several | - | RHTO_07825 | -
L-asparagine transport (reversible) | 1.36463 prot_M7WYM4 [cytoplasm] + H+ [cytoplasm] + L-asparagine [cytoplasm] -> H+ [extracellular] + L-asparagine [extracellular] | several | - | RHTO_07825 | -
L-asparagine transport | 0.738641 prot_M7XGP3 [cytoplasm] + H+ [extracellular] + L-asparagine [extracellular] -> H+ [cytoplasm] + L-asparagine [cytoplasm] | several | - | RHTO_07915 | -
L-asparagine transport (reversible) | 0.738641 prot_M7XGP3 [cytoplasm] + H+ [cytoplasm] + L-asparagine [cytoplasm] -> H+ [extracellular] + L-asparagine [extracellular] | several | - | RHTO_07915 | -
L-asparagine transport | 5.02519 prot_M7XGE8 [cytoplasm] + H+ [vacuole] + L-asparagine [cytoplasm] -> H+ [cytoplasm] + L-asparagine [vacuole] | several | - | RHTO_05155 | -
asparagine transport | L-asparagine [cytoplasm] -> L-asparagine [mitochondrion] | several | - | - | -
L-cystine transport | 53.4383 prot_M7X7A7 [cytoplasm] + H+ [extracellular] + L-cysteine [extracellular] -> H+ [cytoplasm] + L-cysteine [cytoplasm] | several | - | RHTO_00393 | -
L-cystine transport (reversible) | 53.4383 prot_M7X7A7 [cytoplasm] + H+ [cytoplasm] + L-cysteine [cytoplasm] -> H+ [extracellular] + L-cysteine [extracellular] | several | - | RHTO_00393 | -
L-cystine transport | 1.4016 prot_M7X7B2 [cytoplasm] + H+ [extracellular] + L-cysteine [extracellular] -> H+ [cytoplasm] + L-cysteine [cytoplasm] | several | - | RHTO_00398 | -
L-cystine transport (reversible) | 1.4016 prot_M7X7B2 [cytoplasm] + H+ [cytoplasm] + L-cysteine [cytoplasm] -> H+ [extracellular] + L-cysteine [extracellular] | several | - | RHTO_00398 | -
L-cystine transport | 0.858823 prot_M7WWW3 [cytoplasm] + H+ [extracellular] + L-cysteine [extracellular] -> H+ [cytoplasm] + L-cysteine [cytoplasm] | several | - | RHTO_01079 | -
L-cystine transport (reversible) | 0.858823 prot_M7WWW3 [cytoplasm] + H+ [cytoplasm] + L-cysteine [cytoplasm] -> H+ [extracellular] + L-cysteine [extracellular] | several | - | RHTO_01079 | -
L-cystine transport | 43.6859 prot_M7WMG2 [cytoplasm] + H+ [extracellular] + L-cysteine [extracellular] -> H+ [cytoplasm] + L-cysteine [cytoplasm] | several | - | RHTO_01344 | -
L-cystine transport (reversible) | 43.6859 prot_M7WMG2 [cytoplasm] + H+ [cytoplasm] + L-cysteine [cytoplasm] -> H+ [extracellular] + L-cysteine [extracellular] | several | - | RHTO_01344 | -
L-cystine transport | 0.728135 prot_M7XD37 [cytoplasm] + H+ [extracellular] + L-cysteine [extracellular] -> H+ [cytoplasm] + L-cysteine [cytoplasm] | several | - | RHTO_01346 | -
L-cystine transport (reversible) | 0.728135 prot_M7XD37 [cytoplasm] + H+ [cytoplasm] + L-cysteine [cytoplasm] -> H+ [extracellular] + L-cysteine [extracellular] | several | - | RHTO_01346 | -
L-cystine transport | 2.50481 prot_M7WRR7 [cytoplasm] + H+ [extracellular] + L-cysteine [extracellular] -> H+ [cytoplasm] + L-cysteine [cytoplasm] | several | - | RHTO_02350 | -
L-cystine transport (reversible) | 2.50481 prot_M7WRR7 [cytoplasm] + H+ [cytoplasm] + L-cysteine [cytoplasm] -> H+ [extracellular] + L-cysteine [extracellular] | several | - | RHTO_02350 | -
L-cystine transport | 13.7306 prot_M7WSQ5 [cytoplasm] + H+ [extracellular] + L-cysteine [extracellular] -> H+ [cytoplasm] + L-cysteine [cytoplasm] | several | - | RHTO_07341 | -
L-cystine transport (reversible) | 13.7306 prot_M7WSQ5 [cytoplasm] + H+ [cytoplasm] + L-cysteine [cytoplasm] -> H+ [extracellular] + L-cysteine [extracellular] | several | - | RHTO_07341 | -
L-cystine transport | 51.8436 prot_M7WYM4 [cytoplasm] + H+ [extracellular] + L-cysteine [extracellular] -> H+ [cytoplasm] + L-cysteine [cytoplasm] | several | - | RHTO_07825 | -
L-cystine transport (reversible) | 51.8436 prot_M7WYM4 [cytoplasm] + H+ [cytoplasm] + L-cysteine [cytoplasm] -> H+ [extracellular] + L-cysteine [extracellular] | several | - | RHTO_07825 | -
L-cystine transport | 0.567675 prot_M7XGP3 [cytoplasm] + H+ [extracellular] + L-cysteine [extracellular] -> H+ [cytoplasm] + L-cysteine [cytoplasm] | several | - | RHTO_07915 | -
L-cystine transport (reversible) | 0.567675 prot_M7XGP3 [cytoplasm] + H+ [cytoplasm] + L-cysteine [cytoplasm] -> H+ [extracellular] + L-cysteine [extracellular] | several | - | RHTO_07915 | -
L-glutamine transport | 2.42571 prot_M7XGE8 [cytoplasm] + H+ [vacuole] + L-glutamine [cytoplasm] -> H+ [cytoplasm] + L-glutamine [vacuole] | several | - | RHTO_05155 | -
L-glutamine transport | 1.06236 prot_M7X7A7 [cytoplasm] + H+ [extracellular] + L-glutamine [extracellular] -> H+ [cytoplasm] + L-glutamine [cytoplasm] | several | - | RHTO_00393 | -
L-glutamine transport (reversible) | 1.06236 prot_M7X7A7 [cytoplasm] + H+ [cytoplasm] + L-glutamine [cytoplasm] -> H+ [extracellular] + L-glutamine [extracellular] | several | - | RHTO_00393 | -
L-glutamine transport | 0.333508 prot_M7X7B2 [cytoplasm] + H+ [extracellular] + L-glutamine [extracellular] -> H+ [cytoplasm] + L-glutamine [cytoplasm] | several | - | RHTO_00398 | -
L-glutamine transport (reversible) | 0.333508 prot_M7X7B2 [cytoplasm] + H+ [cytoplasm] + L-glutamine [cytoplasm] -> H+ [extracellular] + L-glutamine [extracellular] | several | - | RHTO_00398 | -
L-glutamine transport | 0.353014 prot_M7WWW3 [cytoplasm] + H+ [extracellular] + L-glutamine [extracellular] -> H+ [cytoplasm] + L-glutamine [cytoplasm] | several | - | RHTO_01079 | -
L-glutamine transport (reversible) | 0.353014 prot_M7WWW3 [cytoplasm] + H+ [cytoplasm] + L-glutamine [cytoplasm] -> H+ [extracellular] + L-glutamine [extracellular] | several | - | RHTO_01079 | -
L-glutamine transport | 1.4711 prot_M7WMG2 [cytoplasm] + H+ [extracellular] + L-glutamine [extracellular] -> H+ [cytoplasm] + L-glutamine [cytoplasm] | several | - | RHTO_01344 | -
L-glutamine transport (reversible) | 1.4711 prot_M7WMG2 [cytoplasm] + H+ [cytoplasm] + L-glutamine [cytoplasm] -> H+ [extracellular] + L-glutamine [extracellular] | several | - | RHTO_01344 | -
L-glutamine transport | 0.423887 prot_M7XD37 [cytoplasm] + H+ [extracellular] + L-glutamine [extracellular] -> H+ [cytoplasm] + L-glutamine [cytoplasm] | several | - | RHTO_01346 | -
L-glutamine transport (reversible) | 0.423887 prot_M7XD37 [cytoplasm] + H+ [cytoplasm] + L-glutamine [cytoplasm] -> H+ [extracellular] + L-glutamine [extracellular] | several | - | RHTO_01346 | -
L-glutamine transport | 1.21947 prot_M7WRR7 [cytoplasm] + H+ [extracellular] + L-glutamine [extracellular] -> H+ [cytoplasm] + L-glutamine [cytoplasm] | several | - | RHTO_02350 | -
L-glutamine transport (reversible) | 1.21947 prot_M7WRR7 [cytoplasm] + H+ [cytoplasm] + L-glutamine [cytoplasm] -> H+ [extracellular] + L-glutamine [extracellular] | several | - | RHTO_02350 | -
L-glutamine transport | 0.987748 prot_M7WSQ5 [cytoplasm] + H+ [extracellular] + L-glutamine [extracellular] -> H+ [cytoplasm] + L-glutamine [cytoplasm] | several | - | RHTO_07341 | -
L-glutamine transport (reversible) | 0.987748 prot_M7WSQ5 [cytoplasm] + H+ [cytoplasm] + L-glutamine [cytoplasm] -> H+ [extracellular] + L-glutamine [extracellular] | several | - | RHTO_07341 | -
L-glutamine transport | 0.820273 prot_M7WYM4 [cytoplasm] + H+ [extracellular] + L-glutamine [extracellular] -> H+ [cytoplasm] + L-glutamine [cytoplasm] | several | - | RHTO_07825 | -
L-glutamine transport (reversible) | 0.820273 prot_M7WYM4 [cytoplasm] + H+ [cytoplasm] + L-glutamine [cytoplasm] -> H+ [extracellular] + L-glutamine [extracellular] | several | - | RHTO_07825 | -
L-glutamine transport | 0.20647 prot_M7XGP3 [cytoplasm] + H+ [extracellular] + L-glutamine [extracellular] -> H+ [cytoplasm] + L-glutamine [cytoplasm] | several | - | RHTO_07915 | -
L-glutamine transport (reversible) | 0.20647 prot_M7XGP3 [cytoplasm] + H+ [cytoplasm] + L-glutamine [cytoplasm] -> H+ [extracellular] + L-glutamine [extracellular] | several | - | RHTO_07915 | -
L-glutamine transport | L-glutamine [cytoplasm] -> L-glutamine [nucleus] | several | - | - | -
L-glutamine transport (reversible) | L-glutamine [nucleus] -> L-glutamine [cytoplasm] | several | - | - | -
L-histidine transport, vacuolar | 117.789 prot_M7WR96 [cytoplasm] + H+ [vacuole] + L-histidine [cytoplasm] -> H+ [cytoplasm] + L-histidine [vacuole] | several | - | RHTO_02539 | -
Probable vacuolar amino acid transporter YPQ3 (PQ-loop repeat-containing protein 3) (Protein RTC2) (Restriction of telomere capping protein 2) | 117.789 prot_M7WR96 [cytoplasm] + L-histidine [vacuole] -> L-histidine [cytoplasm] | several | - | RHTO_02539 | -
L-histidine transport, vacuolar | 1.37552 prot_M7WQP7 [cytoplasm] + H+ [vacuole] + L-histidine [cytoplasm] -> H+ [cytoplasm] + L-histidine [vacuole] | several | - | RHTO_07727 | -
L-histidine transport (reversible) | 5.23462 prot_M7X7A7 [cytoplasm] + H+ [cytoplasm] + L-histidine [cytoplasm] -> H+ [extracellular] + L-histidine [extracellular] | several | - | RHTO_00393 | -
L-histidine transport | 5.23462 prot_M7X7A7 [cytoplasm] + H+ [extracellular] + L-histidine [extracellular] -> H+ [cytoplasm] + L-histidine [cytoplasm] | several | - | RHTO_00393 | -
L-histidine transport (reversible) | 0.662401 prot_M7X7B2 [cytoplasm] + H+ [cytoplasm] + L-histidine [cytoplasm] -> H+ [extracellular] + L-histidine [extracellular] | several | - | RHTO_00398 | -
L-histidine transport | 0.662401 prot_M7X7B2 [cytoplasm] + H+ [extracellular] + L-histidine [extracellular] -> H+ [cytoplasm] + L-histidine [cytoplasm] | several | - | RHTO_00398 | -
L-histidine transport (reversible) | 0.676952 prot_M7WWW3 [cytoplasm] + H+ [cytoplasm] + L-histidine [cytoplasm] -> H+ [extracellular] + L-histidine [extracellular] | several | - | RHTO_01079 | -
L-histidine transport | 0.676952 prot_M7WWW3 [cytoplasm] + H+ [extracellular] + L-histidine [extracellular] -> H+ [cytoplasm] + L-histidine [cytoplasm] | several | - | RHTO_01079 | -
L-histidine transport (reversible) | 9.88782 prot_M7WMG2 [cytoplasm] + H+ [cytoplasm] + L-histidine [cytoplasm] -> H+ [extracellular] + L-histidine [extracellular] | several | - | RHTO_01344 | -
L-histidine transport | 9.88782 prot_M7WMG2 [cytoplasm] + H+ [extracellular] + L-histidine [extracellular] -> H+ [cytoplasm] + L-histidine [cytoplasm] | several | - | RHTO_01344 | -
L-histidine transport (reversible) | 0.728703 prot_M7XD37 [cytoplasm] + H+ [cytoplasm] + L-histidine [cytoplasm] -> H+ [extracellular] + L-histidine [extracellular] | several | - | RHTO_01346 | -
L-histidine transport | 0.728703 prot_M7XD37 [cytoplasm] + H+ [extracellular] + L-histidine [extracellular] -> H+ [cytoplasm] + L-histidine [cytoplasm] | several | - | RHTO_01346 | -
L-histidine transport (reversible) | 2.01168 prot_M7WRR7 [cytoplasm] + H+ [cytoplasm] + L-histidine [cytoplasm] -> H+ [extracellular] + L-histidine [extracellular] | several | - | RHTO_02350 | -
L-histidine transport | 2.01168 prot_M7WRR7 [cytoplasm] + H+ [extracellular] + L-histidine [extracellular] -> H+ [cytoplasm] + L-histidine [cytoplasm] | several | - | RHTO_02350 | -
L-histidine transport (reversible) | 1.88646 prot_M7WSQ5 [cytoplasm] + H+ [cytoplasm] + L-histidine [cytoplasm] -> H+ [extracellular] + L-histidine [extracellular] | several | - | RHTO_07341 | -
L-histidine transport | 1.88646 prot_M7WSQ5 [cytoplasm] + H+ [extracellular] + L-histidine [extracellular] -> H+ [cytoplasm] + L-histidine [cytoplasm] | several | - | RHTO_07341 | -
L-histidine transport (reversible) | 5.49201 prot_M7WYM4 [cytoplasm] + H+ [cytoplasm] + L-histidine [cytoplasm] -> H+ [extracellular] + L-histidine [extracellular] | several | - | RHTO_07825 | -
L-histidine transport | 5.49201 prot_M7WYM4 [cytoplasm] + H+ [extracellular] + L-histidine [extracellular] -> H+ [cytoplasm] + L-histidine [cytoplasm] | several | - | RHTO_07825 | -
L-histidine transport (reversible) | 0.473813 prot_M7XGP3 [cytoplasm] + H+ [cytoplasm] + L-histidine [cytoplasm] -> H+ [extracellular] + L-histidine [extracellular] | several | - | RHTO_07915 | -
L-histidine transport | 0.473813 prot_M7XGP3 [cytoplasm] + H+ [extracellular] + L-histidine [extracellular] -> H+ [cytoplasm] + L-histidine [cytoplasm] | several | - | RHTO_07915 | -
L-histidine transport, mitochondrial | L-histidine [cytoplasm] -> L-histidine [mitochondrion] | several | - | - | -
Probable vacuolar amino acid transporter YPQ3 (PQ-loop repeat-containing protein 3) (Protein RTC2) (Restriction of telomere capping protein 2) (reversible) | 117.789 prot_M7WR96 [cytoplasm] + L-histidine [cytoplasm] -> L-histidine [vacuole] | several | - | RHTO_02539 | -
L-leucine transport, vacuoluar | 5.83652 prot_M7XGE8 [cytoplasm] + H+ [vacuole] + L-leucine [cytoplasm] -> H+ [cytoplasm] + L-leucine [vacuole] | several | - | RHTO_05155 | -
Vacuolar aminopeptidase 1 (EC 3.4.11.22) (Aminopeptidase yscI) (Leucine aminopeptidase IV) (LAPIV) (Lysosomal aminopeptidase III) (Polypeptidase) (Vacuolar aminopeptidase I) (reversible) | 42.4451 prot_M7X586 [cytoplasm] + L-leucine [vacuole] + L-alanine [vacuole] -> H2O [vacuole] + Ala-Leu [vacuole] | several | 3.4.11.22 | RHTO_05571 | -
Vacuolar aminopeptidase 1 (EC 3.4.11.22) (Aminopeptidase yscI) (Leucine aminopeptidase IV) (LAPIV) (Lysosomal aminopeptidase III) (Polypeptidase) (Vacuolar aminopeptidase I) | 42.4451 prot_M7X586 [cytoplasm] + H2O [vacuole] + Ala-Leu [vacuole] -> L-leucine [vacuole] + L-alanine [vacuole] | several | 3.4.11.22 | RHTO_05571 | -
Methionine aminopeptidase 2 (MAP 2) (MetAP 2) (EC 3.4.11.18) (Peptidase M) (reversible) | 0.00918059 prot_M7WZG4 [cytoplasm] + L-methionine [vacuole] + L-alanine [vacuole] -> H2O [vacuole] + Met-Ala [vacuole] | several | 3.4.11.18 | RHTO_00470 | -
Methionine aminopeptidase 2 (MAP 2) (MetAP 2) (EC 3.4.11.18) (Peptidase M) | 0.00918059 prot_M7WZG4 [cytoplasm] + H2O [vacuole] + Met-Ala [vacuole] -> L-methionine [vacuole] + L-alanine [vacuole] | several | 3.4.11.18 | RHTO_00470 | -
Methionine aminopeptidase 2 (MAP 2) (MetAP 2) (EC 3.4.11.18) (Peptidase M) (reversible) | 0.00841029 prot_M7WXZ0 [cytoplasm] + L-methionine [vacuole] + L-alanine [vacuole] -> H2O [vacuole] + Met-Ala [vacuole] | several | 3.4.11.18 | RHTO_03226 | -
Methionine aminopeptidase 2 (MAP 2) (MetAP 2) (EC 3.4.11.18) (Peptidase M) | 0.00841029 prot_M7WXZ0 [cytoplasm] + H2O [vacuole] + Met-Ala [vacuole] -> L-methionine [vacuole] + L-alanine [vacuole] | several | 3.4.11.18 | RHTO_03226 | -
Methionine aminopeptidase 2 (MAP 2) (MetAP 2) (EC 3.4.11.18) (Peptidase M) (reversible) | 0.00841799 prot_M7XYW0 [cytoplasm] + L-methionine [vacuole] + L-alanine [vacuole] -> H2O [vacuole] + Met-Ala [vacuole] | several | 3.4.11.18 | RHTO_03227 | -
Methionine aminopeptidase 2 (MAP 2) (MetAP 2) (EC 3.4.11.18) (Peptidase M) | 0.00841799 prot_M7XYW0 [cytoplasm] + H2O [vacuole] + Met-Ala [vacuole] -> L-methionine [vacuole] + L-alanine [vacuole] | several | 3.4.11.18 | RHTO_03227 | -
Vacuolar aminopeptidase 1 (EC 3.4.11.22) (Aminopeptidase yscI) (Leucine aminopeptidase IV) (LAPIV) (Lysosomal aminopeptidase III) (Polypeptidase) (Vacuolar aminopeptidase I) (reversible) | 42.4451 prot_M7X586 [cytoplasm] + L-alanine [vacuole] + L-glycine [vacuole] -> H2O [vacuole] + Ala-Gly [vacuole] | several | 3.4.11.22 | RHTO_05571 | -
Vacuolar aminopeptidase 1 (EC 3.4.11.22) (Aminopeptidase yscI) (Leucine aminopeptidase IV) (LAPIV) (Lysosomal aminopeptidase III) (Polypeptidase) (Vacuolar aminopeptidase I) | 42.4451 prot_M7X586 [cytoplasm] + H2O [vacuole] + Ala-Gly [vacuole] -> L-alanine [vacuole] + L-glycine [vacuole] | several | 3.4.11.22 | RHTO_05571 | -
L-leucine transport | 2.89263 prot_M7X7A7 [cytoplasm] + H+ [extracellular] + L-leucine [extracellular] -> H+ [cytoplasm] + L-leucine [cytoplasm] | several | - | RHTO_00393 | -
L-leucine transport (reversible) | 2.89263 prot_M7X7A7 [cytoplasm] + H+ [cytoplasm] + L-leucine [cytoplasm] -> H+ [extracellular] + L-leucine [extracellular] | several | - | RHTO_00393 | -
L-leucine transport | 1.01816 prot_M7X7B2 [cytoplasm] + H+ [extracellular] + L-leucine [extracellular] -> H+ [cytoplasm] + L-leucine [cytoplasm] | several | - | RHTO_00398 | -
L-leucine transport (reversible) | 1.01816 prot_M7X7B2 [cytoplasm] + H+ [cytoplasm] + L-leucine [cytoplasm] -> H+ [extracellular] + L-leucine [extracellular] | several | - | RHTO_00398 | -
L-leucine transport | 1.00049 prot_M7WWW3 [cytoplasm] + H+ [extracellular] + L-leucine [extracellular] -> H+ [cytoplasm] + L-leucine [cytoplasm] | several | - | RHTO_01079 | -
L-leucine transport (reversible) | 1.00049 prot_M7WWW3 [cytoplasm] + H+ [cytoplasm] + L-leucine [cytoplasm] -> H+ [extracellular] + L-leucine [extracellular] | several | - | RHTO_01079 | -
L-leucine transport | 3.80523 prot_M7WMG2 [cytoplasm] + H+ [extracellular] + L-leucine [extracellular] -> H+ [cytoplasm] + L-leucine [cytoplasm] | several | - | RHTO_01344 | -
L-leucine transport (reversible) | 3.80523 prot_M7WMG2 [cytoplasm] + H+ [cytoplasm] + L-leucine [cytoplasm] -> H+ [extracellular] + L-leucine [extracellular] | several | - | RHTO_01344 | -
L-leucine transport | 1.04969 prot_M7XD37 [cytoplasm] + H+ [extracellular] + L-leucine [extracellular] -> H+ [cytoplasm] + L-leucine [cytoplasm] | several | - | RHTO_01346 | -
L-leucine transport (reversible) | 1.04969 prot_M7XD37 [cytoplasm] + H+ [cytoplasm] + L-leucine [cytoplasm] -> H+ [extracellular] + L-leucine [extracellular] | several | - | RHTO_01346 | -
L-leucine transport | 2.95013 prot_M7WRR7 [cytoplasm] + H+ [extracellular] + L-leucine [extracellular] -> H+ [cytoplasm] + L-leucine [cytoplasm] | several | - | RHTO_02350 | -
L-leucine transport (reversible) | 2.95013 prot_M7WRR7 [cytoplasm] + H+ [cytoplasm] + L-leucine [cytoplasm] -> H+ [extracellular] + L-leucine [extracellular] | several | - | RHTO_02350 | -
L-leucine transport | 2.50282 prot_M7WSQ5 [cytoplasm] + H+ [extracellular] + L-leucine [extracellular] -> H+ [cytoplasm] + L-leucine [cytoplasm] | several | - | RHTO_07341 | -
L-leucine transport (reversible) | 2.50282 prot_M7WSQ5 [cytoplasm] + H+ [cytoplasm] + L-leucine [cytoplasm] -> H+ [extracellular] + L-leucine [extracellular] | several | - | RHTO_07341 | -
L-leucine transport | 1.99801 prot_M7WYM4 [cytoplasm] + H+ [extracellular] + L-leucine [extracellular] -> H+ [cytoplasm] + L-leucine [cytoplasm] | several | - | RHTO_07825 | -
L-leucine transport (reversible) | 1.99801 prot_M7WYM4 [cytoplasm] + H+ [cytoplasm] + L-leucine [cytoplasm] -> H+ [extracellular] + L-leucine [extracellular] | several | - | RHTO_07825 | -
L-leucine transport | 0.640228 prot_M7XGP3 [cytoplasm] + H+ [extracellular] + L-leucine [extracellular] -> H+ [cytoplasm] + L-leucine [cytoplasm] | several | - | RHTO_07915 | -
L-leucine transport (reversible) | 0.640228 prot_M7XGP3 [cytoplasm] + H+ [cytoplasm] + L-leucine [cytoplasm] -> H+ [extracellular] + L-leucine [extracellular] | several | - | RHTO_07915 | -
L-phenylalanine transport | 1.25422 prot_M7X7A7 [cytoplasm] + H+ [extracellular] + L-phenylalanine [extracellular] -> H+ [cytoplasm] + L-phenylalanine [cytoplasm] | several | - | RHTO_00393 | -
L-phenylalanine transport (reversible) | 1.25422 prot_M7X7A7 [cytoplasm] + H+ [cytoplasm] + L-phenylalanine [cytoplasm] -> H+ [extracellular] + L-phenylalanine [extracellular] | several | - | RHTO_00393 | -
L-phenylalanine transport | 0.552751 prot_M7X7B2 [cytoplasm] + H+ [extracellular] + L-phenylalanine [extracellular] -> H+ [cytoplasm] + L-phenylalanine [cytoplasm] | several | - | RHTO_00398 | -
L-phenylalanine transport (reversible) | 0.552751 prot_M7X7B2 [cytoplasm] + H+ [cytoplasm] + L-phenylalanine [cytoplasm] -> H+ [extracellular] + L-phenylalanine [extracellular] | several | - | RHTO_00398 | -
L-phenylalanine transport | 0.545785 prot_M7WWW3 [cytoplasm] + H+ [extracellular] + L-phenylalanine [extracellular] -> H+ [cytoplasm] + L-phenylalanine [cytoplasm] | several | - | RHTO_01079 | -
L-phenylalanine transport (reversible) | 0.545785 prot_M7WWW3 [cytoplasm] + H+ [cytoplasm] + L-phenylalanine [cytoplasm] -> H+ [extracellular] + L-phenylalanine [extracellular] | several | - | RHTO_01079 | -
L-phenylalanine transport | 1.74304 prot_M7WMG2 [cytoplasm] + H+ [extracellular] + L-phenylalanine [extracellular] -> H+ [cytoplasm] + L-phenylalanine [cytoplasm] | several | - | RHTO_01344 | -
L-phenylalanine transport (reversible) | 1.74304 prot_M7WMG2 [cytoplasm] + H+ [cytoplasm] + L-phenylalanine [cytoplasm] -> H+ [extracellular] + L-phenylalanine [extracellular] | several | - | RHTO_01344 | -
L-phenylalanine transport | 0.567617 prot_M7XD37 [cytoplasm] + H+ [extracellular] + L-phenylalanine [extracellular] -> H+ [cytoplasm] + L-phenylalanine [cytoplasm] | several | - | RHTO_01346 | -
L-phenylalanine transport (reversible) | 0.567617 prot_M7XD37 [cytoplasm] + H+ [cytoplasm] + L-phenylalanine [cytoplasm] -> H+ [extracellular] + L-phenylalanine [extracellular] | several | - | RHTO_01346 | -
L-phenylalanine transport | 1.29696 prot_M7WRR7 [cytoplasm] + H+ [extracellular] + L-phenylalanine [extracellular] -> H+ [cytoplasm] + L-phenylalanine [cytoplasm] | several | - | RHTO_02350 | -
L-phenylalanine transport (reversible) | 1.29696 prot_M7WRR7 [cytoplasm] + H+ [cytoplasm] + L-phenylalanine [cytoplasm] -> H+ [extracellular] + L-phenylalanine [extracellular] | several | - | RHTO_02350 | -
L-phenylalanine transport | 1.14531 prot_M7WSQ5 [cytoplasm] + H+ [extracellular] + L-phenylalanine [extracellular] -> H+ [cytoplasm] + L-phenylalanine [cytoplasm] | several | - | RHTO_07341 | -
L-phenylalanine transport (reversible) | 1.14531 prot_M7WSQ5 [cytoplasm] + H+ [cytoplasm] + L-phenylalanine [cytoplasm] -> H+ [extracellular] + L-phenylalanine [extracellular] | several | - | RHTO_07341 | -
L-phenylalanine transport | 1.15086 prot_M7WYM4 [cytoplasm] + H+ [extracellular] + L-phenylalanine [extracellular] -> H+ [cytoplasm] + L-phenylalanine [cytoplasm] | several | - | RHTO_07825 | -
L-phenylalanine transport (reversible) | 1.15086 prot_M7WYM4 [cytoplasm] + H+ [cytoplasm] + L-phenylalanine [cytoplasm] -> H+ [extracellular] + L-phenylalanine [extracellular] | several | - | RHTO_07825 | -
L-phenylalanine transport | 0.330658 prot_M7XGP3 [cytoplasm] + H+ [extracellular] + L-phenylalanine [extracellular] -> H+ [cytoplasm] + L-phenylalanine [cytoplasm] | several | - | RHTO_07915 | -
L-phenylalanine transport (reversible) | 0.330658 prot_M7XGP3 [cytoplasm] + H+ [cytoplasm] + L-phenylalanine [cytoplasm] -> H+ [extracellular] + L-phenylalanine [extracellular] | several | - | RHTO_07915 | -
phenylalanine transport | L-phenylalanine [cytoplasm] -> L-phenylalanine [mitochondrion] | several | - | - | -
L-proline transport | 0.765494 prot_M7X7A7 [cytoplasm] + H+ [extracellular] + L-proline [extracellular] -> H+ [cytoplasm] + L-proline [cytoplasm] | several | - | RHTO_00393 | -
L-proline transport (reversible) | 0.765494 prot_M7X7A7 [cytoplasm] + H+ [cytoplasm] + L-proline [cytoplasm] -> H+ [extracellular] + L-proline [extracellular] | several | - | RHTO_00393 | -
L-proline transport | 0.152068 prot_M7XGP3 [cytoplasm] + H+ [extracellular] + L-proline [extracellular] -> H+ [cytoplasm] + L-proline [cytoplasm] | several | - | RHTO_07915 | -
L-proline transport (reversible) | 0.152068 prot_M7XGP3 [cytoplasm] + H+ [cytoplasm] + L-proline [cytoplasm] -> H+ [extracellular] + L-proline [extracellular] | several | - | RHTO_07915 | -
L-proline transport | 0.24563 prot_M7X7B2 [cytoplasm] + H+ [extracellular] + L-proline [extracellular] -> H+ [cytoplasm] + L-proline [cytoplasm] | several | - | RHTO_00398 | -
L-proline transport (reversible) | 0.24563 prot_M7X7B2 [cytoplasm] + H+ [cytoplasm] + L-proline [cytoplasm] -> H+ [extracellular] + L-proline [extracellular] | several | - | RHTO_00398 | -
L-proline transport | 0.262202 prot_M7WWW3 [cytoplasm] + H+ [extracellular] + L-proline [extracellular] -> H+ [cytoplasm] + L-proline [cytoplasm] | several | - | RHTO_01079 | -
L-proline transport (reversible) | 0.262202 prot_M7WWW3 [cytoplasm] + H+ [cytoplasm] + L-proline [cytoplasm] -> H+ [extracellular] + L-proline [extracellular] | several | - | RHTO_01079 | -
L-proline transport | 1.13118 prot_M7WMG2 [cytoplasm] + H+ [extracellular] + L-proline [extracellular] -> H+ [cytoplasm] + L-proline [cytoplasm] | several | - | RHTO_01344 | -
L-proline transport (reversible) | 1.13118 prot_M7WMG2 [cytoplasm] + H+ [cytoplasm] + L-proline [cytoplasm] -> H+ [extracellular] + L-proline [extracellular] | several | - | RHTO_01344 | -
L-proline transport | 0.349437 prot_M7XD37 [cytoplasm] + H+ [extracellular] + L-proline [extracellular] -> H+ [cytoplasm] + L-proline [cytoplasm] | several | - | RHTO_01346 | -
L-proline transport (reversible) | 0.349437 prot_M7XD37 [cytoplasm] + H+ [cytoplasm] + L-proline [cytoplasm] -> H+ [extracellular] + L-proline [extracellular] | several | - | RHTO_01346 | -
L-proline transport | 0.964665 prot_M7WRR7 [cytoplasm] + H+ [extracellular] + L-proline [extracellular] -> H+ [cytoplasm] + L-proline [cytoplasm] | several | - | RHTO_02350 | -
L-proline transport (reversible) | 0.964665 prot_M7WRR7 [cytoplasm] + H+ [cytoplasm] + L-proline [cytoplasm] -> H+ [extracellular] + L-proline [extracellular] | several | - | RHTO_02350 | -
L-proline transport | 5.55307 prot_M7WQ41 [cytoplasm] + H+ [extracellular] + L-proline [extracellular] -> H+ [cytoplasm] + L-proline [cytoplasm] | several | - | RHTO_03793 | -
L-proline transport (reversible) | 5.55307 prot_M7WQ41 [cytoplasm] + H+ [cytoplasm] + L-proline [cytoplasm] -> H+ [extracellular] + L-proline [extracellular] | several | - | RHTO_03793 | -
L-proline transport | 0.738642 prot_M7WSQ5 [cytoplasm] + H+ [extracellular] + L-proline [extracellular] -> H+ [cytoplasm] + L-proline [cytoplasm] | several | - | RHTO_07341 | -
L-proline transport (reversible) | 0.738642 prot_M7WSQ5 [cytoplasm] + H+ [cytoplasm] + L-proline [cytoplasm] -> H+ [extracellular] + L-proline [extracellular] | several | - | RHTO_07341 | -
L-proline transport | 0.613932 prot_M7WYM4 [cytoplasm] + H+ [extracellular] + L-proline [extracellular] -> H+ [cytoplasm] + L-proline [cytoplasm] | several | - | RHTO_07825 | -
L-proline transport (reversible) | 0.613932 prot_M7WYM4 [cytoplasm] + H+ [cytoplasm] + L-proline [cytoplasm] -> H+ [extracellular] + L-proline [extracellular] | several | - | RHTO_07825 | -
L-proline transport | L-proline [cytoplasm] -> L-proline [mitochondrion] | several | - | - | -
L-proline transport (reversible) | L-proline [mitochondrion] -> L-proline [cytoplasm] | several | - | - | -
L-serine transport | 3.9416 prot_M7X7A7 [cytoplasm] + H+ [extracellular] + L-serine [extracellular] -> H+ [cytoplasm] + L-serine [cytoplasm] | several | - | RHTO_00393 | -
L-serine transport (reversible) | 3.9416 prot_M7X7A7 [cytoplasm] + H+ [cytoplasm] + L-serine [cytoplasm] -> H+ [extracellular] + L-serine [extracellular] | several | - | RHTO_00393 | -
L-serine transport | 1.39396 prot_M7XGP3 [cytoplasm] + H+ [extracellular] + L-serine [extracellular] -> H+ [cytoplasm] + L-serine [cytoplasm] | several | - | RHTO_07915 | -
L-serine transport (reversible) | 1.39396 prot_M7XGP3 [cytoplasm] + H+ [cytoplasm] + L-serine [cytoplasm] -> H+ [extracellular] + L-serine [extracellular] | several | - | RHTO_07915 | -
L-serine transport | 2.11509 prot_M7X7B2 [cytoplasm] + H+ [extracellular] + L-serine [extracellular] -> H+ [cytoplasm] + L-serine [cytoplasm] | several | - | RHTO_00398 | -
L-serine transport (reversible) | 2.11509 prot_M7X7B2 [cytoplasm] + H+ [cytoplasm] + L-serine [cytoplasm] -> H+ [extracellular] + L-serine [extracellular] | several | - | RHTO_00398 | -
L-serine transport | 1.69753 prot_M7WWW3 [cytoplasm] + H+ [extracellular] + L-serine [extracellular] -> H+ [cytoplasm] + L-serine [cytoplasm] | several | - | RHTO_01079 | -
L-serine transport (reversible) | 1.69753 prot_M7WWW3 [cytoplasm] + H+ [cytoplasm] + L-serine [cytoplasm] -> H+ [extracellular] + L-serine [extracellular] | several | - | RHTO_01079 | -
L-serine transport | 4.5361 prot_M7WMG2 [cytoplasm] + H+ [extracellular] + L-serine [extracellular] -> H+ [cytoplasm] + L-serine [cytoplasm] | several | - | RHTO_01344 | -
L-serine transport (reversible) | 4.5361 prot_M7WMG2 [cytoplasm] + H+ [cytoplasm] + L-serine [cytoplasm] -> H+ [extracellular] + L-serine [extracellular] | several | - | RHTO_01344 | -
L-serine transport | 1.54449 prot_M7XD37 [cytoplasm] + H+ [extracellular] + L-serine [extracellular] -> H+ [cytoplasm] + L-serine [cytoplasm] | several | - | RHTO_01346 | -
L-serine transport (reversible) | 1.54449 prot_M7XD37 [cytoplasm] + H+ [cytoplasm] + L-serine [cytoplasm] -> H+ [extracellular] + L-serine [extracellular] | several | - | RHTO_01346 | -
L-serine transport | 3.13469 prot_M7WRR7 [cytoplasm] + H+ [extracellular] + L-serine [extracellular] -> H+ [cytoplasm] + L-serine [cytoplasm] | several | - | RHTO_02350 | -
L-serine transport (reversible) | 3.13469 prot_M7WRR7 [cytoplasm] + H+ [cytoplasm] + L-serine [cytoplasm] -> H+ [extracellular] + L-serine [extracellular] | several | - | RHTO_02350 | -
L-serine transport | 8.7549 prot_M7WJY0 [cytoplasm] + H+ [extracellular] + L-serine [extracellular] -> H+ [cytoplasm] + L-serine [cytoplasm] | several | - | RHTO_06394 | -
L-serine transport (reversible) | 8.7549 prot_M7WJY0 [cytoplasm] + H+ [cytoplasm] + L-serine [cytoplasm] -> H+ [extracellular] + L-serine [extracellular] | several | - | RHTO_06394 | -
L-serine transport | 3.50291 prot_M7WSQ5 [cytoplasm] + H+ [extracellular] + L-serine [extracellular] -> H+ [cytoplasm] + L-serine [cytoplasm] | several | - | RHTO_07341 | -
L-serine transport (reversible) | 3.50291 prot_M7WSQ5 [cytoplasm] + H+ [cytoplasm] + L-serine [cytoplasm] -> H+ [extracellular] + L-serine [extracellular] | several | - | RHTO_07341 | -
L-serine transport | 2.43913 prot_M7WYM4 [cytoplasm] + H+ [extracellular] + L-serine [extracellular] -> H+ [cytoplasm] + L-serine [cytoplasm] | several | - | RHTO_07825 | -
L-serine transport (reversible) | 2.43913 prot_M7WYM4 [cytoplasm] + H+ [cytoplasm] + L-serine [cytoplasm] -> H+ [extracellular] + L-serine [extracellular] | several | - | RHTO_07825 | -
L-serine transport | L-serine [cytoplasm] -> L-serine [endoplasmic reticulum] | several | - | - | -
L-serine transport (reversible) | L-serine [endoplasmic reticulum] -> L-serine [cytoplasm] | several | - | - | -
serine transport | L-serine [cytoplasm] -> L-serine [mitochondrion] | several | - | - | -
serine transport (reversible) | L-serine [mitochondrion] -> L-serine [cytoplasm] | several | - | - | -
L-serine transport, cytoplasm-ER membrane | L-serine [cytoplasm] -> L-serine [endoplasmic reticulum membrane] | several | - | - | -
L-serine transport, cytoplasm-ER membrane (reversible) | L-serine [endoplasmic reticulum membrane] -> L-serine [cytoplasm] | several | - | - | -
L-threonine transport | 5.14788 prot_M7X7A7 [cytoplasm] + H+ [extracellular] + L-threonine [extracellular] -> H+ [cytoplasm] + L-threonine [cytoplasm] | several | - | RHTO_00393 | -
L-threonine transport (reversible) | 5.14788 prot_M7X7A7 [cytoplasm] + H+ [cytoplasm] + L-threonine [cytoplasm] -> H+ [extracellular] + L-threonine [extracellular] | several | - | RHTO_00393 | -
L-threonine transport | 1.01485 prot_M7X7B2 [cytoplasm] + H+ [extracellular] + L-threonine [extracellular] -> H+ [cytoplasm] + L-threonine [cytoplasm] | several | - | RHTO_00398 | -
L-threonine transport (reversible) | 1.01485 prot_M7X7B2 [cytoplasm] + H+ [cytoplasm] + L-threonine [cytoplasm] -> H+ [extracellular] + L-threonine [extracellular] | several | - | RHTO_00398 | -
L-threonine transport | 0.919083 prot_M7WWW3 [cytoplasm] + H+ [extracellular] + L-threonine [extracellular] -> H+ [cytoplasm] + L-threonine [cytoplasm] | several | - | RHTO_01079 | -
L-threonine transport (reversible) | 0.919083 prot_M7WWW3 [cytoplasm] + H+ [cytoplasm] + L-threonine [cytoplasm] -> H+ [extracellular] + L-threonine [extracellular] | several | - | RHTO_01079 | -
L-threonine transport | 8.42518 prot_M7WMG2 [cytoplasm] + H+ [extracellular] + L-threonine [extracellular] -> H+ [cytoplasm] + L-threonine [cytoplasm] | several | - | RHTO_01344 | -
L-threonine transport (reversible) | 8.42518 prot_M7WMG2 [cytoplasm] + H+ [cytoplasm] + L-threonine [cytoplasm] -> H+ [extracellular] + L-threonine [extracellular] | several | - | RHTO_01344 | -
L-threonine transport | 0.930461 prot_M7XD37 [cytoplasm] + H+ [extracellular] + L-threonine [extracellular] -> H+ [cytoplasm] + L-threonine [cytoplasm] | several | - | RHTO_01346 | -
L-threonine transport (reversible) | 0.930461 prot_M7XD37 [cytoplasm] + H+ [cytoplasm] + L-threonine [cytoplasm] -> H+ [extracellular] + L-threonine [extracellular] | several | - | RHTO_01346 | -
L-threonine transport | 2.57178 prot_M7WRR7 [cytoplasm] + H+ [extracellular] + L-threonine [extracellular] -> H+ [cytoplasm] + L-threonine [cytoplasm] | several | - | RHTO_02350 | -
L-threonine transport (reversible) | 2.57178 prot_M7WRR7 [cytoplasm] + H+ [cytoplasm] + L-threonine [cytoplasm] -> H+ [extracellular] + L-threonine [extracellular] | several | - | RHTO_02350 | -
L-threonine transport | 2.16633 prot_M7WSQ5 [cytoplasm] + H+ [extracellular] + L-threonine [extracellular] -> H+ [cytoplasm] + L-threonine [cytoplasm] | several | - | RHTO_07341 | -
L-threonine transport (reversible) | 2.16633 prot_M7WSQ5 [cytoplasm] + H+ [cytoplasm] + L-threonine [cytoplasm] -> H+ [extracellular] + L-threonine [extracellular] | several | - | RHTO_07341 | -
L-threonine transport | 5.08426 prot_M7WYM4 [cytoplasm] + H+ [extracellular] + L-threonine [extracellular] -> H+ [cytoplasm] + L-threonine [cytoplasm] | several | - | RHTO_07825 | -
L-threonine transport (reversible) | 5.08426 prot_M7WYM4 [cytoplasm] + H+ [cytoplasm] + L-threonine [cytoplasm] -> H+ [extracellular] + L-threonine [extracellular] | several | - | RHTO_07825 | -
L-threonine transport | 0.724757 prot_M7XGP3 [cytoplasm] + H+ [extracellular] + L-threonine [extracellular] -> H+ [cytoplasm] + L-threonine [cytoplasm] | several | - | RHTO_07915 | -
L-threonine transport (reversible) | 0.724757 prot_M7XGP3 [cytoplasm] + H+ [cytoplasm] + L-threonine [cytoplasm] -> H+ [extracellular] + L-threonine [extracellular] | several | - | RHTO_07915 | -
threonine transport | L-threonine [cytoplasm] -> L-threonine [mitochondrion] | several | - | - | -
L-tryptophan transport | 2.21351 prot_M7X7A7 [cytoplasm] + H+ [extracellular] + L-tryptophan [extracellular] -> H+ [cytoplasm] + L-tryptophan [cytoplasm] | several | - | RHTO_00393 | -
L-tryptophan transport (reversible) | 2.21351 prot_M7X7A7 [cytoplasm] + H+ [cytoplasm] + L-tryptophan [cytoplasm] -> H+ [extracellular] + L-tryptophan [extracellular] | several | - | RHTO_00393 | -
L-tryptophan transport | 0.753229 prot_M7X7B2 [cytoplasm] + H+ [extracellular] + L-tryptophan [extracellular] -> H+ [cytoplasm] + L-tryptophan [cytoplasm] | several | - | RHTO_00398 | -
L-tryptophan transport (reversible) | 0.753229 prot_M7X7B2 [cytoplasm] + H+ [cytoplasm] + L-tryptophan [cytoplasm] -> H+ [extracellular] + L-tryptophan [extracellular] | several | - | RHTO_00398 | -
L-tryptophan transport | 0.769391 prot_M7WWW3 [cytoplasm] + H+ [extracellular] + L-tryptophan [extracellular] -> H+ [cytoplasm] + L-tryptophan [cytoplasm] | several | - | RHTO_01079 | -
L-tryptophan transport (reversible) | 0.769391 prot_M7WWW3 [cytoplasm] + H+ [cytoplasm] + L-tryptophan [cytoplasm] -> H+ [extracellular] + L-tryptophan [extracellular] | several | - | RHTO_01079 | -
L-tryptophan transport | 2.86741 prot_M7WMG2 [cytoplasm] + H+ [extracellular] + L-tryptophan [extracellular] -> H+ [cytoplasm] + L-tryptophan [cytoplasm] | several | - | RHTO_01344 | -
L-tryptophan transport (reversible) | 2.86741 prot_M7WMG2 [cytoplasm] + H+ [cytoplasm] + L-tryptophan [cytoplasm] -> H+ [extracellular] + L-tryptophan [extracellular] | several | - | RHTO_01344 | -
L-tryptophan transport | 0.789264 prot_M7XD37 [cytoplasm] + H+ [extracellular] + L-tryptophan [extracellular] -> H+ [cytoplasm] + L-tryptophan [cytoplasm] | several | - | RHTO_01346 | -
L-tryptophan transport (reversible) | 0.789264 prot_M7XD37 [cytoplasm] + H+ [cytoplasm] + L-tryptophan [cytoplasm] -> H+ [extracellular] + L-tryptophan [extracellular] | several | - | RHTO_01346 | -
L-tryptophan transport | 2.19843 prot_M7WRR7 [cytoplasm] + H+ [extracellular] + L-tryptophan [extracellular] -> H+ [cytoplasm] + L-tryptophan [cytoplasm] | several | - | RHTO_02350 | -
L-tryptophan transport (reversible) | 2.19843 prot_M7WRR7 [cytoplasm] + H+ [cytoplasm] + L-tryptophan [cytoplasm] -> H+ [extracellular] + L-tryptophan [extracellular] | several | - | RHTO_02350 | -
L-tryptophan transport | 1.85745 prot_M7WSQ5 [cytoplasm] + H+ [extracellular] + L-tryptophan [extracellular] -> H+ [cytoplasm] + L-tryptophan [cytoplasm] | several | - | RHTO_07341 | -
L-tryptophan transport (reversible) | 1.85745 prot_M7WSQ5 [cytoplasm] + H+ [cytoplasm] + L-tryptophan [cytoplasm] -> H+ [extracellular] + L-tryptophan [extracellular] | several | - | RHTO_07341 | -